Cell wall biosynthesis in Escherichia coli 541 1
Subsystem of AGORA2 Escherichia coli 541 1, a genome-scale metabolic model of Escherichia coli 541 1, version 2.01. It holds 39 reactions and 36 genes.

1. R07384 (CDPEAS)
   CMP + 2 proton + Plasmenylethanolamine <=> 1-Alkenyl-2-acylglycerol + CDP-ethanolamine(1-)  (cytosol)
   Genes: EC5411_RS09980 or WP_000964126.1

2. Ethanolamine ammonia-lyase (ETHAAL), EC 4.3.1.7
   Ethanolamine => Acetaldehyde + Ammonium  (cytosol)
   Genes: EC5411_RS02215 or (EC5411_RS02220 or WP_000372364.1) or (EC5411_RS15040 or WP_000423729.1)

3. Ethanolamine phosphorylase (ETHAP), EC 4.99.1.-
   Ethanolamine + hydrogenphosphate => (2-Aminoethyl)phosphonate + Hydrogen peroxide  (cytosol)
   Genes: EC5411_RS22895

4. glucosamine-1-phosphate N-acetyltransferase (G1PACT), EC 2.3.1.157
   Acetyl-CoA + D-Glucosamine 1-phosphate => N-Acetyl-D-glucosamine 1-phosphate + Coenzyme A + proton  (cytosol)
   Genes: 752786.3.2674_5_4.peg

5. glutamine synthetase (uaaAgld) (GLNSP1), EC 6.3.1.2
   ATP + Ammonium + Undecaprenyl-diphospho-N-acetylmuramoyl-(N-acetylglucosamine)-L-alanyl-D-glutamyl-L-lysyl-D-alanyl-D-alanine => ADP + proton + hydrogenphosphate + Undecaprenyl-diphospho-N-acetylmuramoyl-(N-acetylglucosamine)-L-alanyl-D-glutaminyl-L-lysyl-D-alanyl-D-alanine  (cytosol)
   Genes: EC5411_RS18220

6. 3-hydroxybutyryl-CoA dehydrogenase (HBCD), EC 1.1.1.157
   3-hydroxyadipyl-CoA + Nicotinamide adenine dinucleotide => 2 proton + Nicotinamide adenine dinucleotide - reduced + 3-Oxoadipyl-CoA  (cytosol)

7. Hexadecanoyl(palmitoyl)-glycerol-3-phosphate O-acyltransferase (HDG3PACT)
   Glycerol 3-phosphate + fa6coa,Iso-C16:0 CoA Isohexadecanoyl-CoA <=> 1-hexadecanoyl-sn-glycerol 3-phosphate + Coenzyme A  (cytosol)
   Genes: (EC5411_RS07385 or WP_001272796.1) or (EC5411_RS14835 and EC5411_RS19330)

8. phosphoglucosamine mutase (PGAMT), EC 5.4.2.10
   D-Glucosamine 1-phosphate <=> D-Glucosamine 6-phosphate  (cytosol)
   Genes: 752786.3.1078_3.peg

9. Stearoyl-glycerol-3-phosphate O-acyltransferase (SGAT)
   Glycerol 3-phosphate + Stearoyl-CoA (n-C18:0CoA) => 1-octadecanoyl-sn-glycerol 3-phosphate + Coenzyme A  (cytosol)
   Genes: (WP_001272796.1 or EC5411_RS07385) or (EC5411_RS19330 and EC5411_RS14835)

10. Tetradecanoyl-CoA(myristoyl)-glycerol-3-phosphate O-acyltransferase (TDG3PACT)
   Glycerol 3-phosphate + Tetradecanoyl-CoA (n-C14:0CoA) <=> 1-tetradecanoyl-sn-glycerol 3-phosphate + Coenzyme A  (cytosol)
   Genes: (EC5411_RS07385 or WP_001272796.1) or (EC5411_RS14835 and EC5411_RS19330)

11. dTDP-4-amino-4,6-dideoxy-D-glucose transaminase (TDPAGTA), EC 2.6.1.59
   dTDP-4-dehydro-6-deoxy-alpha-D-glucose(2-) + L-glutamate => 2-Oxoglutarate + dTDP-4-amino-4,6-dideoxy-D-galactose  (cytosol)
   Genes: EC5411_RS23420

12. dTDP-4-amino-4,6-dideoxy-D-glucose acetyltransferase (TDPADGAT), EC 2.3.1.210
   Acetyl-CoA + dTDP-4-amino-4,6-dideoxy-D-galactose => Coenzyme A + dTDP-4-acetamido-4,6-dideoxy-D-galactose + proton  (cytosol)
   Genes: EC5411_RS23415

13. DTDP-4-Dehydrorhamnose 3, 5-Epimerase (TDPDRE), EC 5.1.3.13
   dTDP-4-dehydro-6-deoxy-alpha-D-glucose(2-) => dTDP-4-dehydro-6-deoxy-L-mannose(2-)  (cytosol)

14. myristoyl-lipoteichoic acid synthesis (n=24), linked, N-acetylglucosamine substituted (TECA5S140), EC 2.7.8.-
   Myristoyllipoteichoic acid (n=24), linked, unsubstituted + 24 UDP-N-acetyl-alpha-D-glucosamine(2-) <=> 24 proton + Myristoyllipoteichoic acid (n=24), linked, N-acetyl-D-glucosamine + 24 UDP  (cytosol)
   Genes: EC5411_RS23385

15. palmitoyl-lipoteichoic acid synthesis (n=24), linked, N-acetylglucosamine substituted (TECA5S160), EC 2.7.8.-
   Palmitoyllipoteichoic acid (n=24), linked, unsubstituted + 24 UDP-N-acetyl-alpha-D-glucosamine(2-) <=> 24 proton + Palmitoyllipoteichoic acid (n=24), linked, N-acetyl-D-glucosamine + 24 UDP  (cytosol)
   Genes: EC5411_RS23385

16. stearoyl-lipoteichoic acid synthesis (n=24), linked, N-acetylglucosamine substituted (TECA5S180), EC 2.7.8.-
   Stearoyllipoteichoic acid (n=24), linked, unsubstituted + 24 UDP-N-acetyl-alpha-D-glucosamine(2-) <=> 24 proton + Stearoyllipoteichoic acid (n=24), linked, N-acetyl-D-glucosamine + 24 UDP  (cytosol)
   Genes: EC5411_RS23385

17. anteisopentadecanoyl-lipoteichoic acid synthesis (n=24), linked, N-acetylglucosamine substituted (TECA5SAI15), EC 2.7.8.-
   Anteisopentadecanoyllipoteichoic acid (n=24), linked, unsubstituted + 24 UDP-N-acetyl-alpha-D-glucosamine(2-) <=> Anteisopentadecanoyllipoteichoic acid (n=24), linked, N-acetyl-D-glucosamine + 24 proton + 24 UDP  (cytosol)
   Genes: EC5411_RS23385

18. anteisoheptadecanoyl-lipoteichoic acid synthesis (n=24), linked, N-acetylglucosamine substituted (TECA5SAI17), EC 2.7.8.-
   Anteisoheptadecanoyllipoteichoic acid (n=24), linked, unsubstituted + 24 UDP-N-acetyl-alpha-D-glucosamine(2-) <=> Anteisoheptadecanoyllipoteichoic acid (n=24), linked, N-acetyl-D-glucosamine + 24 proton + 24 UDP  (cytosol)
   Genes: EC5411_RS23385

19. isotetradecanoyl-lipoteichoic acid synthesis (n=24), linked, N-acetylglucosamine substituted (TECA5SI14), EC 2.7.8.-
   Isotetradecanoyllipoteichoic acid (n=24), linked, unsubstituted + 24 UDP-N-acetyl-alpha-D-glucosamine(2-) <=> 24 proton + Isotetradecanoyllipoteichoic acid (n=24), linked, N-acetyl-D-glucosamine + 24 UDP  (cytosol)
   Genes: EC5411_RS23385

20. isopentadecanoyl-lipoteichoic acid synthesis (n=24), linked, N-acetylglucosamine substituted (TECA5SI15), EC 2.7.8.-
   Isopentadecanoyllipoteichoic acid (n=24), linked, unsubstituted + 24 UDP-N-acetyl-alpha-D-glucosamine(2-) <=> 24 proton + Isopentadecanoyllipoteichoic acid (n=24), linked, N-acetyl-D-glucosamine + 24 UDP  (cytosol)
   Genes: EC5411_RS23385

21. isohexadecanoyl-lipoteichoic acid synthesis (n=24), linked, N-acetylglucosamine substituted (TECA5SI16), EC 2.7.8.-
   Isohexadecanoyllipoteichoic acid (n=24), linked, unsubstituted + 24 UDP-N-acetyl-alpha-D-glucosamine(2-) <=> 24 proton + Isohexadecanoyllipoteichoic acid (n=24), linked, N-acetyl-D-glucosamine + 24 UDP  (cytosol)
   Genes: EC5411_RS23385

22. isoheptadecanoyl-lipoteichoic acid synthesis (n=24), linked, N-acetylglucosamine substituted (TECA5SI17), EC 2.7.8.-
   Isoheptadecanoyllipoteichoic acid (n=24), linked, unsubstituted + 24 UDP-N-acetyl-alpha-D-glucosamine(2-) <=> 24 proton + Isoheptadecanoyllipoteichoic acid (n=24), linked, N-acetyl-D-glucosamine + 24 UDP  (cytosol)
   Genes: EC5411_RS23385

23. UDP-N-acetylenolpyruvoylglucosamine reductase (UAPGR), EC 1.1.1.158
   proton + Nicotinamide adenine dinucleotide phosphate - reduced + UDP-N-acetyl-3-O-(1-carboxyvinyl)-D-glucosamine => Nicotinamide adenine dinucleotide phosphate + UDP-N-acetylmuramate  (cytosol)
   Genes: WP_001016695.1 or EC5411_RS23900

24. UDP-N-acetylmuramoyl-L-alanine synthetase (UAMAS), EC 6.3.2.8
   L-alanine + ATP + UDP-N-acetylmuramate => ADP + proton + hydrogenphosphate + UDP-N-acetylmuramoyl-L-alanine  (cytosol)
   Genes: EC5411_RS10000 or (WP_000044868.1 or WP_000919231.1)

25. UDP-N-acetylmuramoyl-L-alanyl-D-glutamate synthetase (UAMAGS), EC 6.3.2.9
   ATP + D-Glutamate + UDP-N-acetylmuramoyl-L-alanine => ADP + proton + hydrogenphosphate + UDP-N-acetylmuramoyl-L-alanyl-D-glutamate  (cytosol)
   Genes: EC5411_RS09985

26. UDP-N-acetylmuramoyl-L-alanyl-D-glutamate:L-lysine ligase (AMAGLL)
   ATP + L-lysine + UDP-N-acetylmuramoyl-L-alanyl-D-glutamate <=> ADP + proton + hydrogenphosphate + UDP-N-acetylmuramoyl-L-alanyl-alpha-D-glutamyl-L-lysine  (cytosol)
   Genes: EC5411_RS20120 or WP_000192748.1

27. UDP-N-acetylmuramoyl-L-alanyl-D-glutamyl-meso-2,6-diaminopimelate synthetase (UAAGDS), EC 6.3.2.13
   meso-2,6-Diaminoheptanedioate + ATP + UDP-N-acetylmuramoyl-L-alanyl-D-glutamate => ADP + proton + hydrogenphosphate + UDP-N-acetylmuramoyl-L-alanyl-D-gamma-glutamyl-meso-2,6-diaminopimelate  (cytosol)
   Genes: EC5411_RS09970

28. UDP-N-acetylmuramoyl-L-alanyl-D-glutamyl-meso-2,6-diaminopimeloyl-D-alanyl-D-alanine synthetase (UGMDDS), EC 6.3.2.15
   D-Alanyl-D-alanine + ATP + UDP-N-acetylmuramoyl-L-alanyl-D-gamma-glutamyl-meso-2,6-diaminopimelate => ADP + proton + hydrogenphosphate + UDP-N-acetylmuramoyl-L-alanyl-D-glutamyl-meso-2,6-diaminopimeloyl-D-alanyl-D-alanine  (cytosol)

29. phospho-N-acetylmuramoyl-pentapeptide-transferase (meso-2,6-diaminopimelate) (PAPPT3), EC 2.7.8.13
   Undecaprenyl phosphate + UDP-N-acetylmuramoyl-L-alanyl-D-glutamyl-meso-2,6-diaminopimeloyl-D-alanyl-D-alanine => Undecaprenyl-diphospho-N-acetylmuramoyl-L-alanyl-D-glutamyl-meso-2,6-diaminopimeloyl-D-alanyl-D-alanine + UMP  (cytosol)
   Genes: WP_000964126.1 or EC5411_RS09980

30. UDP-N-acetylglucosamine-N-acetylmuramyl-(pentapeptide)pyrophosphoryl-undecaprenol N-acetylglucosamine transferase (UAGPT3), EC 2.4.1.227
   UDP-N-acetyl-alpha-D-glucosamine(2-) + Undecaprenyl-diphospho-N-acetylmuramoyl-L-alanyl-D-glutamyl-meso-2,6-diaminopimeloyl-D-alanyl-D-alanine => proton + Undecaprenyl-diphospho-N-acetylmuramoyl-(N-acetylglucosamine)-L-ala-D-glu-meso-2,6-diaminopimeloyl-D-ala-D-ala + UDP  (cytosol)
   Genes: WP_000016559.1 or EC5411_RS09995

31. glutamine synthetase (uaagmda) (GLNSP3), EC 6.3.1.2
   ATP + Ammonium + Undecaprenyl-diphospho-N-acetylmuramoyl-(N-acetylglucosamine)-L-ala-D-glu-meso-2,6-diaminopimeloyl-D-ala-D-ala => ADP + proton + hydrogenphosphate + Undecaprenyl-diphospho-N-acetylmuramoyl-(N-acetylglucosamine)-L-alanyl-D-glutaminyl-meso-2,6-diaminopimeloyl-D-alanyl-D-alanine  (cytosol)
   Genes: EC5411_RS18220

32. Peptidoglycan subunit synthesis (PEPGLY)
   Peptidoglycan polymer (n-1 subunits) + proton + Undecaprenyl-diphospho-N-acetylmuramoyl-(N-acetylglucosamine)-L-ala-D-glu-meso-2,6-diaminopimeloyl-D-ala-D-ala => Peptidoglycan polymer (n subunits) + Carbon dioxide + Undecaprenyl diphosphate  (cytosol)
   Genes: EC5411_RS10285 or EC5411_RS22765

33. undecaprenyl-diphosphatase (UDCPDP), EC 3.6.1.27
   Water + Undecaprenyl diphosphate => proton + hydrogenphosphate + Undecaprenyl phosphate  (cytosol)
   Genes: WP_001307079.1 or WP_001305111.1 or EC5411_RS19340

34. UDP-N-acetylglucosamine:undecaprenylphosphate N-acetylglucosamine -1-phosphate transferase (ACGAMT), EC 2.7.8.33
   UDP-N-acetyl-alpha-D-glucosamine(2-) + Undecaprenyl phosphate => UMP + Undecaprenyl diphospho N-acetyl-glucosamine  (cytosol)
   Genes: EC5411_RS23385

35. phospho-N-acetylmuramoyl-pentapeptide-transferase (gamma-glutamate) (PAPPT2), EC 2.7.8.13
   UDP-N-acetylmuramoyl-L-alanyl-gamma-D-glutamyl-L-lysyl-D-alanyl-D-alanine + Undecaprenyl phosphate => Undecaprenyl-diphospho-N-acetylmuramoyl-L-alanyl-gamma-D-glutamyl-L-lysyl-D-alanyl-D-alanine + UMP  (cytosol)
   Genes: EC5411_RS09980 or WP_000964126.1

36. UDP-N-acetylglucosamine-N-acetylmuramyl-(pentapeptide)pyrophosphoryl-undecaprenol N-acetylglucosamine transferase (UAGPT2), EC 2.4.1.227
   Undecaprenyl-diphospho-N-acetylmuramoyl-L-alanyl-gamma-D-glutamyl-L-lysyl-D-alanyl-D-alanine + UDP-N-acetyl-alpha-D-glucosamine(2-) => proton + Undecaprenyl-diphospho-N-acetylmuramoyl-(N-acetylglucosamine)-L-alanyl-gamma-D-glutamyl-L-lysyl-D-alanyl-D-alanine + UDP  (cytosol)
   Genes: EC5411_RS09995 or WP_000016559.1

37. glutamine synthetase (uaaGgla) (GLNSP2), EC 6.3.1.2
   ATP + Ammonium + Undecaprenyl-diphospho-N-acetylmuramoyl-(N-acetylglucosamine)-L-alanyl-gamma-D-glutamyl-L-lysyl-D-alanyl-D-alanine => ADP + proton + hydrogenphosphate + Undecaprenyl-diphospho-N-acetylmuramoyl-(N-acetylglucosamine)-L-alanyl-D-isoglutaminyl-L-lysyl-D-alanyl-D-alanine  (cytosol)
   Genes: EC5411_RS18220

38. Undecaprenyl diphosphate synthase (UDCPDPS), EC 2.5.1.31
   Farnesyl diphosphate + 8 Isopentenyl diphosphate => 8 Diphosphate + Undecaprenyl diphosphate  (cytosol)
   Genes: EC5411_RS10400

39. URFGTT, EC 2.1.1.-
   2-Octaprenyl-6-methoxy-1,4-benzoquinone + S-Adenosyl-L-methionine => 2-Octaprenyl-3-methyl-6-methoxy-1,4-benzoquinone + S-Adenosyl-L-homocysteine + proton  (cytosol)
   Genes: 752786.3.48_13.peg